pyruvate fermentation to ethanol I in an organism or community that the file does not name
Subsystem of MAGs_co_5657 (ParkinsonLab/ChickenGIT_modeling), a genome-scale metabolic model of an organism or community that the file does not name. It holds 17 reactions and 1 gene.

1. Ethanol:NAD+ oxidoreductase (rxn00543_c0), EC 1.1.1.1
   NAD + Ethanol <-> H+ + NADH + Acetaldehyde  (cytosol)
   Genes: MAGs_co_5657_fna12_348_1598

2. Glycerol:NAD+ oxidoreductase (rxn00763_c0), EC 1.1.1.1
   NAD + Glycerol <-> H+ + NADH + D-Glyceraldehyde  (cytosol)
   Genes: MAGs_co_5657_fna12_348_1598

3. Retinol:NAD+ oxidoreductase (rxn01530_c0), EC 1.1.1.1
   NAD + Retinol <-> H+ + NADH + Retinal  (cytosol)
   Genes: MAGs_co_5657_fna12_348_1598

4. Propane-1,3-diol:NAD+ 1-oxidoreductase (rxn01710_c0), EC 1.1.1.1
   H+ + NADH + Propanal <-> NAD + Optal  (cytosol)
   Genes: MAGs_co_5657_fna12_348_1598

5. Phenylethylalcohol:NAD+ oxidoreductase (rxn01902_c0), EC 1.1.1.1
   NAD + 2-phenylethanol <-> H+ + NADH + alpha-Tolualdehyde  (cytosol)
   Genes: MAGs_co_5657_fna12_348_1598

6. 4-Hydroxyphenylethanol:NAD+ oxidoreductase (rxn02996_c0), EC 1.1.1.1
   NAD + Tyrosol <-> H+ + NADH + 4-Hydroxyphenylacetaldehyde  (cytosol)
   Genes: MAGs_co_5657_fna12_348_1598

7. rxn03282 (rxn03282_c0), EC 1.1.1.1
   NAD + 5beta-Cholestane-3alpha,7alpha,26-triol <-> H+ + NADH + 3alpha,7alpha-Dihydroxy-5beta-cholestan-26-al  (cytosol)
   Genes: MAGs_co_5657_fna12_348_1598

8. 3,4-Dihydroxyphenylethyleneglycol:NAD+ oxidoreductase (rxn03333_c0), EC 1.1.1.1
   NAD + 3,4-Dihydroxyphenylethyleneglycol <-> H+ + NADH + 3,4-Dihydroxymandelaldehyde  (cytosol)
   Genes: MAGs_co_5657_fna12_348_1598

9. 3-Methylbutanol:NAD(P) oxidoreductase (rxn03955_c0), EC 1.1.1.1
   NAD + Isoamyl alcohol <-> H+ + NADH + 3-Methylbutanal  (cytosol)
   Genes: MAGs_co_5657_fna12_348_1598

10. 1-hydroxymethylnaphthalene:NAD+ oxidoreductase (rxn04726_c0), EC 1.1.1.1
   NAD + 1-Naphthalenemethanol <-> H+ + NADH + 1-Naphthaldehyde  (cytosol)
   Genes: MAGs_co_5657_fna12_348_1598

11. (2-naphthyl)methanol:NAD+ oxidoreductase (rxn04736_c0), EC 1.1.1.1
   NAD + (2-Naphthyl)methanol <-> H+ + NADH + 2-Naphthaldehyde  (cytosol)
   Genes: MAGs_co_5657_fna12_348_1598

12. Trichloroethanol:NAD+ oxidoreductase (rxn04908_c0), EC 1.1.1.1
   H+ + NADH + Chloral hydrate -> H2O + NAD + Trichloroethanol  (cytosol)
   Genes: MAGs_co_5657_fna12_348_1598

13. alcophosphamide:NAD+ oxidoreductase (rxn11809_c0), EC 1.1.1.1
   H+ + NADH + Aldophosphamide <-> NAD + Alcophosphamide  (cytosol)
   Genes: MAGs_co_5657_fna12_348_1598

14. 2-phenyl-1,3-propanediol monocarbamate:NAD+ oxidoreductase (rxn11834_c0), EC 1.1.1.1
   NAD + 2-Phenyl-1,3-propanediol monocarbamate <-> H+ + NADH + 3-Carbamoyl-2-phenylpropionaldehyde  (cytosol)
   Genes: MAGs_co_5657_fna12_348_1598

15. 4-hydroxy-5-phenyltetrahydro-1,3-oxazin-2-one:NAD+ oxidoreductase (rxn11838_c0), EC 1.1.1.1
   NAD + 4-Hydroxy-5-phenyltetrahydro-1,3-oxazin-2-one <-> H+ + NADH + 5-Phenyl-1,3-oxazinane-2,4-dione  (cytosol)
   Genes: MAGs_co_5657_fna12_348_1598

16. trans-3-Chloro-2-propene-1-ol:NAD+ oxidoreductase (rxn14054_c0), EC 1.1.1.1
   NAD + trans-3-Chloro-2-propene-1-ol <-> H+ + NADH + 3-Chloroallyl aldehyde  (cytosol)
   Genes: MAGs_co_5657_fna12_348_1598

17. cis-3-Chloro-2-propene-1-ol:NAD+ oxidoreductase (rxn14089_c0), EC 1.1.1.1
   NAD + cis-3-Chloro-2-propene-1-ol <-> H+ + NADH + cis-3-Chloroallyl aldehyde  (cytosol)
   Genes: MAGs_co_5657_fna12_348_1598